1008457.3 (emmamglass/ProbioticsAndWomensHealth): Glyoxylate and dicarboxylate metabolism
Organism: Myroides injenensis M09-0166
5 reactions and 10 genes.
The model file names no subsystems; reactions are grouped by the subsystem or pathway that their identifiers have in BiGG, VMH, KEGG or MetaCyc, so a group may be only a fragment of its pathway.
The model names genes by KEGG entries, such as fsn:GS03_00442. These are probably homologs, not this organism's own genes.

1. (2S)-ethylmalonyl-CoA epimerase, EC 5.1.99.1
   Ethylmalonyl-CoA ⇌ (2R)-ethylmalonyl-CoA  (cytosol)
   Genes: fsn:GS03_00442

2. Aminomethyltransferase, EC 1.4.4.2, 1.8.1.4, 2.1.2.10
   NAD + Glycine + Tetrahydrofolate ⇌ NADH + CO2 + NH3 + 5-10-Methylenetetrahydrofolate  (cytosol)
   Genes: myr:MYRA21_2296 or myr:MYRA21_2968 or myr:MYRA21_1981 or mod:AS202_02705 or myr:MYRA21_1722

3. Nad+ Oxidoreductase, EC 1.17.1.9, 1.2.1.2
   NAD + Formate → NADH + CO2  (cytosol)
   Genes: cpau:EHF44_02635

4. CAT, EC 1.11.1.21, 1.11.1.6
   2 H2O2 → 2 H2O + O2  (cytosol)
   Genes: myr:MYRA21_3668

5. (S)-2-Hydroxy-Acid Oxidase, EC 1.1.3.15
   O2 + Glycolate → Glyoxalate + H2O2  (cytosol)
   Genes: puf:UFO1_2772 or bmyc:DJ92_3943

Genes: fsn:GS03_00442, myr:MYRA21_2296, myr:MYRA21_2968, myr:MYRA21_1981, mod:AS202_02705, myr:MYRA21_1722, cpau:EHF44_02635, myr:MYRA21_3668, puf:UFO1_2772, bmyc:DJ92_3943